One subsystem of SRR9219915.asm1 (Gibbons-Lab/2021_microbiome_course_data), a genome-scale metabolic model of an organism or community that the file does not name: 19 reactions and 11 genes.
The model file names no subsystems; reactions are grouped by the subsystem or pathway that their identifiers have in BiGG, VMH, KEGG or MetaCyc, so a group may be only a fragment of its pathway.

reaction | equation | compartment | EC | gene rule | PMID
Acetylornithine deacetylase | N2-Acetyl-L-ornithine + H2O -> Acetate + L Ornithine | cytosol | 3.5.1.14, 3.5.1.16 | k141_17_258 | -
N6 acetyl LL 2 6 diaminoheptanedioate amidohydrolase | N6 Acetyl LL 2 6 diaminopimelate + H2O <-> LL-2,6-Diaminoheptanedioate + Acetate | cytosol | - | - | -
Ornithine carbamoyltransferase | Carbamoyl phosphate + L Ornithine <-> L-Citrulline + H+ + Phosphate | cytosol | 2.1.3.3 | k141_27_56 | -
Ornithine transacetylase | N2-Acetyl-L-ornithine + L-Glutamate <-> N-Acetyl-L-glutamate + L Ornithine | cytosol | 2.3.1.35 | k141_27_53 | -
Tetrahydrodipicolinate acetyltransferase | Acetyl-CoA + H2O + 2,3,4,5-Tetrahydrodipicolinate <-> N Acetyl L 2 amino 6 oxopimelate + Coenzyme A | cytosol | 2.3.1.-, 2.3.1.89 | - | -
Acetyl L L diaminopimelate aminotransferase | N Acetyl L 2 amino 6 oxopimelate + L-Glutamate -> N6 Acetyl LL 2 6 diaminopimelate + 2-Oxoglutarate | cytosol | - | k141_20_13 | -
Dihydroxy acid dehydratase  2 3 dihydroxy 3 methylpentanoate | (R)-2,3-Dihydroxy-3-methylpentanoate -> R 2 Oxo 3 methylpentanoate + H2O | cytosol | - | k141_27_484 | -
Isoleucine dehydrogenase | H2O + L-Isoleucine + Nicotinamide adenine dinucleotide <-> R 2 Oxo 3 methylpentanoate + H+ + Nicotinamide adenine dinucleotide - reduced + Ammonium | cytosol | 1.4.1.20, 1.4.1.9 | - | -
3 hydroxyisobutyryl CoA hydrolase | H2O + S 3 Hydroxyisobutyryl CoA C25H38N7O18P3S -> 3-Hydroxy-2-methylpropanoate + Coenzyme A + 2 H+ | cytosol | 3.1.2.4 | - | -
Imidazole glycerol 3 phosphate synthase | L-Glutamine + 5-[(5-phospho-1-deoxyribulos-1-ylamino)methylideneamino]-1-(5-phosphoribosyl)imidazole-4-carboxamide -> 5-Amino-1-(5-Phospho-D-ribosyl)imidazole-4-carboxamide + D-erythro-1-(Imidazol-4-yl)glycerol 3-phosphate + L-Glutamate + H+ | cytosol | 2.4.2.-, 4.1.3.- | k141_27_106 or (k141_27_106 and k141_9_157) | -
Imidazoleglycerol phosphate dehydratase | D-erythro-1-(Imidazol-4-yl)glycerol 3-phosphate -> H2O + 3-(Imidazol-4-yl)-2-oxopropyl phosphate | cytosol | 4.2.1.19 | k141_9_159 | -
L methionine R oxide reductase  trdrd | L methionine R oxide + Reduced thioredoxin -> H2O + L-Methionine + Oxidized thioredoxin | cytosol | - | - | -
L methionine S oxide reductase  trdrd | L Methionine S oxide + Reduced thioredoxin -> H2O + L-Methionine + Oxidized thioredoxin | cytosol | 1.8.4.13, 1.8.4.14 | - | -
Methylmalonate semialdehyde dehydrogenase  acylating | Coenzyme A + S Methylmalonate semialdehyde + Nicotinamide adenine dinucleotide -> CO2 + Nicotinamide adenine dinucleotide - reduced + Propanoyl-CoA | cytosol | - | - | -
Phosphoribosyl AMP cyclohydrolase | H2O + 1-(5-Phosphoribosyl)-AMP -> 1-(5-Phosphoribosyl)-5-[(5-phosphoribosylamino)methylideneamino]imidazole-4-carboxamide | cytosol | 3.5.4.19 | k141_27_107 | -
Sulfinoalanine decarboxylase | L-Cysteate + H+ -> CO2 + Taurine | cytosol | 4.1.1.15, 4.1.1.29 | - | -
O succinylhomoserine lyase  methanethiol | Methanethiol + O-Succinyl-L-homoserine -> H+ + L-Methionine + Succinate | cytosol | 4.2.99.9 | k141_26_1 | -
Tryptophanase  L cysteine | L-Cysteine + H2O -> Hydrogen sulfide + Ammonium + Pyruvate | cytosol | 4.4.1.1, 4.4.1.28, 4.4.1.8 | k141_27_551 | -
2 keto 4 methylthiobutyrate transamination | 2-keto-4-methylthiobutyrate + L-Aspartate -> L-Methionine + Oxaloacetate | cytosol | - | k141_20_13 | -

Subsystem: Amino acids and related molecules